One subsystem of AGORA 1.03 Bacteroides stercoris ATCC 43183, a genome-scale metabolic model of Bacteroides stercoris ATCC 43183: 10 reactions and 10 genes.

- chorismate + L-glutamine -> anthranilate + L-glutamate(1-) + H+ + pyruvate in the cytosol. anthranilate synthase (EC 4.1.3.27), encoded by 449673.7.peg.653 and 449673.7.peg.654.
- anthranilate + 5-Phospho-alpha-D-ribose 1-diphosphate -> Diphosphate + N-(5-Phospho-D-ribosyl)anthranilate in the cytosol. anthranilate phosphoribosyltransferase (EC 2.4.2.18), encoded by 449673.7.peg.655.
- N-(5-Phospho-D-ribosyl)anthranilate <-> 1-(2-Carboxyphenylamino)-1-deoxy-D-ribulose 5-phosphate in the cytosol. phosphoribosylanthranilate isomerase (EC 5.3.1.24), encoded by 449673.7.peg.657.
- 1-(2-Carboxyphenylamino)-1-deoxy-D-ribulose 5-phosphate + H+ -> C-(3-Indolyl)-glycerol 3-phosphate + CO2 + H2O in the cytosol. indole-3-glycerol-phosphate synthase (EC 4.1.1.48), encoded by 449673.7.peg.656.
- C-(3-Indolyl)-glycerol 3-phosphate + L-serine -> Glyceraldehyde 3-phosphate + H2O + L-tryptophan in the cytosol. tryptophan synthase (indoleglycerol phosphate) (EC 4.2.1.20), encoded by 449673.7.peg.2630 or (449673.7.peg.652 and 449673.7.peg.658).
- H2O + L-tryptophan -> Indole + Ammonium + pyruvate in the cytosol. Tryptophanase (L-tryptophan) irreversible, encoded by 449673.7.peg.1539.
- Indole + L-serine -> H2O + L-tryptophan in the cytosol. tryptophan synthase (indole) (EC 4.2.1.122, 4.2.1.20), encoded by 449673.7.peg.2630 or (449673.7.peg.652 and 449673.7.peg.658).
- 2-Oxoglutarate + L-tryptophan <-> L-glutamate(1-) + Indolepyruvate in the cytosol. tryptophan transaminase (EC 2.6.1.27), encoded by 449673.7.peg.1518.
- C-(3-Indolyl)-glycerol 3-phosphate -> Glyceraldehyde 3-phosphate + Indole in the cytosol. tryptophan synthase (indoleglycerol phosphate) (EC 4.1.2.8, 4.2.1.20), encoded by 449673.7.peg.2630 or (449673.7.peg.652 and 449673.7.peg.658).
- chorismate + Ammonium -> anthranilate + H2O + H+ + pyruvate in the cytosol. anthranilate synthase 2 (EC 4.1.3.27), encoded by 449673.7.peg.653 and 449673.7.peg.654.

Subsystem: Tryptophan metabolism